Andres (Talon-Jost/SynCom): L-arginine degradation VIII (arginine oxidase pathway)
Organism: an organism or community that the file does not name
3 reactions and 22 genes.

1. 2-oxo-5-Guanidinopentanoate carboxy-lyase, EC 4.1.1.75
   H+ + 2-Oxo-5-guanidinopentanoate → CO2 + 4-Guanidinobutanal  (cytosol)
   Genes: gnl_DSMZ_unitig_0_quiver_consensus_2868534_2870132 or gnl_DSMZ_unitig_0_quiver_consensus_5577521_5575926 or gnl_DSMZ_unitig_0_quiver_consensus_5781207_5779669
   KEGG R03178; MetaNetX MNXR102132

2. 4-Guanidinobutanal:NAD+ 1-oxidoreductase, EC 1.2.1.54
   H2O + NAD + 4-Guanidinobutanal ⇌ 2 H+ + NADH + 4-Guanidinobutanoate  (cytosol)
   Genes: gnl_DSMZ_unitig_0_quiver_consensus_1266793_1265372 or gnl_DSMZ_unitig_0_quiver_consensus_1271623_1270190 or gnl_DSMZ_unitig_0_quiver_consensus_2336076_2337554 or gnl_DSMZ_unitig_0_quiver_consensus_240730_242166 or gnl_DSMZ_unitig_0_quiver_consensus_2675802_2677316 or gnl_DSMZ_unitig_0_quiver_consensus_3129301_3130752 or gnl_DSMZ_unitig_0_quiver_consensus_3474489_3475952 or gnl_DSMZ_unitig_0_quiver_consensus_3929091_3930542 or gnl_DSMZ_unitig_0_quiver_consensus_398736_397288 or gnl_DSMZ_unitig_0_quiver_consensus_4098410_4096932 or gnl_DSMZ_unitig_0_quiver_consensus_4192434_4190965 or gnl_DSMZ_unitig_0_quiver_consensus_4339059_4340543 or gnl_DSMZ_unitig_0_quiver_consensus_5575893_5574460 or gnl_DSMZ_unitig_0_quiver_consensus_5932829_5931387 or gnl_DSMZ_unitig_0_quiver_consensus_6231957_6233459 or gnl_DSMZ_unitig_0_quiver_consensus_6529508_6530965 or gnl_DSMZ_unitig_0_quiver_consensus_6859515_6858040
   KEGG R03177; MetaNetX MNXR100083

3. 4-Guanidinobutanoate amidinohydrolase, EC 3.5.3.7
   H2O + 4-Guanidinobutanoate → Urea + GABA  (cytosol)
   Genes: gnl_DSMZ_unitig_0_quiver_consensus_1736550_1735603 or gnl_DSMZ_unitig_0_quiver_consensus_403961_403032
   KEGG R01990; MetaNetX MNXR100467

Genes: gnl_DSMZ_unitig_0_quiver_consensus_1736550_1735603, gnl_DSMZ_unitig_0_quiver_consensus_403961_403032, gnl_DSMZ_unitig_0_quiver_consensus_1266793_1265372, gnl_DSMZ_unitig_0_quiver_consensus_1271623_1270190, gnl_DSMZ_unitig_0_quiver_consensus_2336076_2337554, gnl_DSMZ_unitig_0_quiver_consensus_240730_242166, gnl_DSMZ_unitig_0_quiver_consensus_2675802_2677316, gnl_DSMZ_unitig_0_quiver_consensus_3129301_3130752, gnl_DSMZ_unitig_0_quiver_consensus_3474489_3475952, gnl_DSMZ_unitig_0_quiver_consensus_3929091_3930542, gnl_DSMZ_unitig_0_quiver_consensus_398736_397288, gnl_DSMZ_unitig_0_quiver_consensus_4098410_4096932, gnl_DSMZ_unitig_0_quiver_consensus_4192434_4190965, gnl_DSMZ_unitig_0_quiver_consensus_4339059_4340543, gnl_DSMZ_unitig_0_quiver_consensus_5575893_5574460, gnl_DSMZ_unitig_0_quiver_consensus_5932829_5931387, gnl_DSMZ_unitig_0_quiver_consensus_6231957_6233459, gnl_DSMZ_unitig_0_quiver_consensus_6529508_6530965, gnl_DSMZ_unitig_0_quiver_consensus_6859515_6858040, gnl_DSMZ_unitig_0_quiver_consensus_2868534_2870132, gnl_DSMZ_unitig_0_quiver_consensus_5577521_5575926, gnl_DSMZ_unitig_0_quiver_consensus_5781207_5779669